A KEGG organism pathway
Organism: Hymenobacter canadensis (Prokaryotes > Bacteria > Bacteroidota > Hymenobacter)
The steps and any description are KEGG's general ones. This genome's genes are matched to them by orthology.

[Reaction sequence 1]
(1) Oxaloacetate + Acetyl-CoA => Citrate. Citrate + CoA <=> Acetyl-CoA + H2O + Oxaloacetate (R00351, EC 2.3.3.1). Catalysed by citrate synthase: O3303_04900.
(2) Citrate => Isocitrate. Citrate <=> cis-Aconitate + H2O (R01325, EC 4.2.1.3). Catalysed by aconitate hydratase: O3303_01670. Then: Isocitrate <=> cis-Aconitate + H2O (R01900, EC 4.2.1.3). Catalysed by aconitate hydratase: O3303_01670. Alternatively: Citrate <=> Isocitrate (R01324, EC 4.2.1.3). Catalysed by aconitate hydratase: O3303_01670.
(3) Isocitrate => 2-Oxoglutarate. Isocitrate + NADP+ <=> Oxalosuccinate + NADPH + H+ (R01899, EC 1.1.1.42). Catalysed by isocitrate dehydrogenase: O3303_17715, icd (O3303_18465). Then: Oxalosuccinate <=> 2-Oxoglutarate + CO2 (R00268, EC 1.1.1.42). Catalysed by isocitrate dehydrogenase: O3303_17715, icd. Alternatively: Isocitrate + NADP+ <=> 2-Oxoglutarate + CO2 + NADPH + H+ (R00267, EC 1.1.1.42). Catalysed by isocitrate dehydrogenase: O3303_17715, icd. Alternatively: Isocitrate + NAD+ <=> 2-Oxoglutarate + CO2 + NADH + H+ (R00709, EC 1.1.1.41). Catalysed by isocitrate dehydrogenase (NAD+): O3303_15685.

[Reaction sequence 2]
(1) 3-Methyl-2-oxobutanoic acid + Acetyl-CoA => alpha-Isopropylmalate. alpha-Isopropylmalate + CoA <=> Acetyl-CoA + 3-Methyl-2-oxobutanoic acid + H2O (R01213, EC 2.3.3.13). Catalysed by 2-isopropylmalate synthase: O3303_06100.
(2) alpha-Isopropylmalate => (2R,3S)-3-Isopropylmalate. alpha-Isopropylmalate <=> 2-Isopropylmaleate + H2O (R03968, EC 4.2.1.33). Catalysed by 3-isopropylmalate/(R)-2-methylmalate dehydratase large subunit: leuC (O3303_06095); 3-isopropylmalate/(R)-2-methylmalate dehydratase small subunit: leuD (O3303_06090). Then: (2R,3S)-3-Isopropylmalate <=> 2-Isopropylmaleate + H2O (R04001, EC 4.2.1.33). Catalysed by 3-isopropylmalate/(R)-2-methylmalate dehydratase large subunit: leuC; 3-isopropylmalate/(R)-2-methylmalate dehydratase small subunit: leuD.
(3) (2R,3S)-3-Isopropylmalate => 4-Methyl-2-oxopentanoate. (2R,3S)-3-Isopropylmalate + NAD+ <=> (2S)-2-Isopropyl-3-oxosuccinate + NADH + H+ (R04426, EC 1.1.1.85). Catalysed by 3-isopropylmalate dehydrogenase: leuB (O3303_06085). Then: 4-Methyl-2-oxopentanoate + CO2 <=> (2S)-2-Isopropyl-3-oxosuccinate (R01652). Non-enzymatic.

[Reaction sequence 3 (genes listed for only part of it)]
(1) L-Glutamate => N-Acetyl-L-glutamate. Reaction R00259. No gene is listed for this step.
(2) N-Acetyl-L-glutamate => N-Acetyl-L-glutamate 5-phosphate. ATP + N-Acetyl-L-glutamate <=> ADP + N-Acetyl-L-glutamate 5-phosphate (R02649, EC 2.7.2.8). Catalysed by acetylglutamate kinase: argB (O3303_01095).
(3) N-Acetyl-L-glutamate 5-phosphate => N-Acetyl-L-glutamate 5-semialdehyde. N-Acetyl-L-glutamate 5-semialdehyde + Orthophosphate + NADP+ <=> N-Acetyl-L-glutamate 5-phosphate + NADPH + H+ (R03443, EC 1.2.1.38). Catalysed by N-acetyl-gamma-glutamyl-phosphate reductase: argC (O3303_01110).
(4) N-Acetyl-L-glutamate 5-semialdehyde => N-Acetylornithine. N-Acetylornithine + 2-Oxoglutarate <=> N-Acetyl-L-glutamate 5-semialdehyde + L-Glutamate (R02283, EC 2.6.1.11). Catalysed by acetylornithine/N-succinyldiaminopimelate aminotransferase: O3303_01115.
(5) N-Acetylornithine => L-Ornithine. N-Acetylornithine + H2O <=> Acetate + L-Ornithine (R00669, EC 3.5.1.16). Catalysed by acetylornithine deacetylase: O3303_01090.

[Reaction sequence 4 (genes listed for only part of it)]
(1) Pyruvate => (R)-2-Methylmalate. Reaction R07399. No gene is listed for this step.
(2) (R)-2-Methylmalate => 2-Methylmaleate. (R)-2-Methylmalate <=> 2-Methylmaleate + H2O (R03896, EC 4.2.1.35). Catalysed by 3-isopropylmalate/(R)-2-methylmalate dehydratase large subunit: leuC; 3-isopropylmalate/(R)-2-methylmalate dehydratase small subunit: leuD.
(3) 2-Methylmaleate => D-erythro-3-Methylmalate. 2-Methylmaleate + H2O <=> D-erythro-3-Methylmalate (R03898, EC 4.2.1.35). Catalysed by 3-isopropylmalate/(R)-2-methylmalate dehydratase large subunit: leuC; 3-isopropylmalate/(R)-2-methylmalate dehydratase small subunit: leuD.
(4) D-erythro-3-Methylmalate => 2-Oxobutanoate. 2-Oxobutanoate + CO2 + NADH + H+ <=> D-erythro-3-Methylmalate + NAD+ (R00994, EC 1.1.1.85). Catalysed by 3-isopropylmalate dehydrogenase: leuB.

[Further reactions]
- 3-Methyl-2-oxobutanoic acid <=> L-Valine. L-Valine + 2-Oxoglutarate <=> 3-Methyl-2-oxobutanoic acid + L-Glutamate (R01214, EC 2.6.1.42). Catalysed by branched-chain amino acid aminotransferase: O3303_10330.
- (S)-3-Methyl-2-oxopentanoic acid <=> L-Isoleucine. L-Isoleucine + 2-Oxoglutarate <=> (S)-3-Methyl-2-oxopentanoic acid + L-Glutamate (R02199, EC 2.6.1.42). Catalysed by branched-chain amino acid aminotransferase: O3303_10330.
- L-Aspartate => 4-Phospho-L-aspartate. ATP + L-Aspartate <=> ADP + 4-Phospho-L-aspartate (R00480, EC 2.7.2.4). Catalysed by aspartate kinase: O3303_02200, O3303_04235.
- 4-Phospho-L-aspartate => L-Aspartate 4-semialdehyde. L-Aspartate 4-semialdehyde + Orthophosphate + NADP+ <=> 4-Phospho-L-aspartate + NADPH + H+ (R02291, EC 1.2.1.11). Catalysed by aspartate-semialdehyde dehydrogenase: O3303_17720.
- Links 2-Oxoglutarate + L-Phenylalanine and L-Glutamate + Phenylpyruvate. L-Phenylalanine + 2-Oxoglutarate <=> Phenylpyruvate + L-Glutamate (R00694, EC 2.6.1.1). Catalysed by aspartate aminotransferase: O3303_00970, O3303_04325, O3303_08620, O3303_18435.
- Links 2-Oxoglutarate + L-Tyrosine and L-Glutamate + 3-(4-Hydroxyphenyl)pyruvate. L-Tyrosine + 2-Oxoglutarate <=> 3-(4-Hydroxyphenyl)pyruvate + L-Glutamate (R00734, EC 2.6.1.1). Catalysed by aspartate aminotransferase: O3303_00970, O3303_04325, O3303_08620, O3303_18435.
- 2-Oxoglutarate => Succinyl-CoA. 2-Oxoglutarate + CoA + NAD+ <=> Succinyl-CoA + CO2 + NADH + H+ (R08549, EC 1.2.1.105). Catalysed by 2-oxoglutarate dehydrogenase E1 component: O3303_13455; dihydrolipoyl dehydrogenase: lpdA (O3303_01075), lpdA (O3303_13405); 2-oxoglutarate dehydrogenase E2 component (dihydrolipoamide succinyltransferase): O3303_03025, odhB (O3303_13450).
- 2-Oxoadipate => Glutaryl-CoA. 2-Oxoadipate + CoA + NAD+ <=> Glutaryl-CoA + CO2 + NADH + H+ (R01933, EC 1.2.1.-). Catalysed by dihydrolipoyl dehydrogenase: lpdA; 2-oxoglutarate dehydrogenase E2 component (dihydrolipoamide succinyltransferase): O3303_03025, odhB.
- Pyruvate => Acetyl-CoA. Pyruvate + CoA + NAD+ <=> Acetyl-CoA + CO2 + NADH + H+ (R00209, EC 1.2.1.104). Catalysed by pyruvate dehydrogenase E1 component subunit alpha: pdhA (O3303_15270); pyruvate dehydrogenase E1 component subunit beta: O3303_03645; dihydrolipoyl dehydrogenase: lpdA; pyruvate dehydrogenase E2 component (dihydrolipoyllysine-residue acetyltransferase): O3303_08900.
- 3-Methyl-2-oxobutanoic acid => 2-Methylpropanoyl-CoA. 3-Methyl-2-oxobutanoic acid + CoA + NAD+ <=> 2-Methylpropanoyl-CoA + CO2 + NADH + H+ (R01210, EC 1.2.1.25). Catalysed by dihydrolipoyl dehydrogenase: lpdA; 2-oxoisovalerate dehydrogenase E1 component: O3303_06005, O3303_13570.
- 2-Oxobutanoate <=> (S)-2-Aminobutanoate. (S)-2-Aminobutanoate + 2-Oxoglutarate <=> 2-Oxobutanoate + L-Glutamate (R10991, EC 2.6.1.42). Catalysed by branched-chain amino acid aminotransferase: O3303_10330.
- (S)-3-Methyl-2-oxopentanoic acid => (S)-2-Methylbutanoyl-CoA. (S)-3-Methyl-2-oxopentanoic acid + CoA + NAD+ <=> (S)-2-Methylbutanoyl-CoA + CO2 + NADH + H+ (R03171, EC 1.2.1.25). Catalysed by dihydrolipoyl dehydrogenase: lpdA; 2-oxoisovalerate dehydrogenase E1 component: O3303_06005, O3303_13570.
- Oxaloacetate <=> L-Aspartate. L-Aspartate + 2-Oxoglutarate <=> Oxaloacetate + L-Glutamate (R00355, EC 2.6.1.1). Catalysed by aspartate aminotransferase: O3303_00970, O3303_04325, O3303_08620, O3303_18435.
- alpha-Isopropylmalate => (2R,3S)-3-Isopropylmalate. (2R,3S)-3-Isopropylmalate <=> alpha-Isopropylmalate (R10170, EC 4.2.1.33). Catalysed by 3-isopropylmalate/(R)-2-methylmalate dehydratase large subunit: leuC; 3-isopropylmalate/(R)-2-methylmalate dehydratase small subunit: leuD.
- (2R,3S)-3-Isopropylmalate => 4-Methyl-2-oxopentanoate. (2R,3S)-3-Isopropylmalate + NAD+ <=> 4-Methyl-2-oxopentanoate + CO2 + NADH + H+ (R10052, EC 1.1.1.85). Catalysed by 3-isopropylmalate dehydrogenase: leuB.
- 4-Methyl-2-oxopentanoate <=> L-Leucine. L-Leucine + 2-Oxoglutarate <=> 4-Methyl-2-oxopentanoate + L-Glutamate (R01090, EC 2.6.1.42). Catalysed by branched-chain amino acid aminotransferase: O3303_10330.
- 4-Methyl-2-oxopentanoate => 3-Methylbutanoyl-CoA. 4-Methyl-2-oxopentanoate + CoA + NAD+ <=> 3-Methylbutanoyl-CoA + CO2 + NADH + H+ (R01651, EC 1.2.1.25). Catalysed by dihydrolipoyl dehydrogenase: lpdA; 2-oxoisovalerate dehydrogenase E1 component: O3303_06005, O3303_13570.
- 2-(2'-Methylthio)ethylmalic acid <=> 3-(2'-Methylthio)ethylmalic acid (R08620, EC 4.2.1.170). Catalysed by 3-isopropylmalate/(R)-2-methylmalate dehydratase large subunit: leuC.
- Links 2-Oxo-5-methylthiopentanoic acid and Homomethionine. 2-Oxo-5-methylthiopentanoic acid + L-Amino acid <=> Homomethionine + 2-Oxo acid (R08622, EC 2.6.1.-). Catalysed by branched-chain amino acid aminotransferase: O3303_10330.
- 2-(3'-Methylthio)propylmalic acid <=> 3-(3'-Methylthio)propylmalic acid (R08624, EC 4.2.1.170). Catalysed by 3-isopropylmalate/(R)-2-methylmalate dehydratase large subunit: leuC.
- Links 2-Oxo-6-methylthiohexanoic acid and Dihomomethionine. 2-Oxo-6-methylthiohexanoic acid + L-Amino acid <=> Dihomomethionine + 2-Oxo acid (R08626, EC 2.6.1.-). Catalysed by branched-chain amino acid aminotransferase: O3303_10330.
- 2-(4'-Methylthio)butylmalic acid <=> 3-(4'-Methylthio)butylmalic acid (R08628, EC 4.2.1.170). Catalysed by 3-isopropylmalate/(R)-2-methylmalate dehydratase large subunit: leuC.
- 2-(5'-Methylthio)pentylmalic acid <=> 3-(5'-Methylthio)pentylmalic acid (R08634, EC 4.2.1.170). Catalysed by 3-isopropylmalate/(R)-2-methylmalate dehydratase large subunit: leuC.
- 2-(6'-Methylthio)hexylmalic acid <=> 3-(6'-Methylthio)hexylmalic acid (R08641, EC 4.2.1.170). Catalysed by 3-isopropylmalate/(R)-2-methylmalate dehydratase large subunit: leuC.
- 2-(7'-Methylthio)heptylmalic acid <=> 3-(7'-Methylthio)heptylmalic acid (R08645, EC 4.2.1.170). Catalysed by 3-isopropylmalate/(R)-2-methylmalate dehydratase large subunit: leuC.

The pathway described above: 2-Oxocarboxylic acid metabolism - Hymenobacter canadensis
KEGG pathway hcw01210
Class: Pathway map

[Modules complete in this genome]
- Citrate cycle, first carbon oxidation, oxaloacetate => 2-oxoglutarate (M00010)
- Citrate cycle, second carbon oxidation, 2-oxoglutarate => oxaloacetate (M00011)
- Leucine biosynthesis, 2-oxoisovalerate => 2-oxoisocaproate (M00432)
- Pyruvate oxidation, pyruvate => acetyl-CoA (M00307)
